One subsystem of AGORA 1.03 Clostridium viride DSM 6836, a genome-scale metabolic model of Clostridium viride DSM 6836: 9 reactions and 5 genes.

1. dCTP aminohydrolase (dUMP-forming)
   dCTP + 2 H2O -> dUMP + Ammonium + Diphosphate  (cytosol)
   Genes: g.240353.CDS.2117

2. 5-Nucleotidase (dUMP), EC 3.1.3.5, 3.1.3.89
   dUMP + H2O -> Deoxyuridine + phosphate  (cytosol)

3. Deoxycytidine Deaminase, EC 3.5.4.5
   Deoxycytidine + H2O + H+ -> Deoxyuridine + Ammonium  (cytosol)
   Genes: g.240353.CDS.2117 or g.240353.CDS.799

4. DUTP Diphosphatase, EC 3.6.1.-, 3.6.1.23, 3.6.1.9
   dUTP + H2O -> dUMP + H+ + Diphosphate  (cytosol)
   Genes: g.240353.CDS.1685 or g.240353.CDS.267

5. 5-Nucleotidase (UMP), EC 3.1.3.5
   H2O + UMP -> phosphate + Uridine  (cytosol)

6. Pyrimidine-Nucleoside Phosphorylase (Uracil), EC 2.4.2.2, 2.4.2.3
   phosphate + Uridine <-> alpha-D-Ribose 1-phosphate + uracil  (cytosol)
   Genes: g.240353.CDS.102

7. 5-Nucleotidase (CMP), EC 3.1.3.5, 3.1.3.91
   CMP + H2O -> Cytidine + phosphate  (cytosol)

8. Cytidine Deaminase, EC 3.5.4.5
   Cytidine + H2O + H+ -> Ammonium + Uridine  (cytosol)
   Genes: g.240353.CDS.2117 or g.240353.CDS.799

9. 5-Nucleotidase (dTMP), EC 3.1.3.35, 3.1.3.5, 3.1.3.89
   dTMP + H2O -> phosphate + Thymidine  (cytosol)

Genes: g.240353.CDS.2117, g.240353.CDS.799, g.240353.CDS.1685, g.240353.CDS.267, g.240353.CDS.102

Subsystem: Pyrimidine catabolism